One subsystem of AGORA2 Escherichia coli O55 H7 str CB9615, a genome-scale metabolic model of Escherichia coli O55 H7 str CB9615, version 2.01: 13 reactions and 15 genes.

- D-Glutamate ⇌ L-glutamate in the cytosol. glutamate racemase (EC 5.1.1.3), encoded by 701177.3.4790.peg. MetaNetX MNXR31606.
- 4-Aminobutanoate + 2-Oxoglutarate ⇌ L-glutamate + Succinic semialdehyde in the cytosol. 4-aminobutyrate transaminase (EC 2.6.1.19), encoded by G2583_RS17040 or G2583_RS08400. MetaNetX MNXR30569.
- 2-Oxoglutarate + L-alanine ⇌ L-glutamate + Pyruvate in the cytosol. L-Alanine Transaminase (EC 2.6.1.2), encoded by 701177.3.2858.peg. Rhea 19456; KEGG R00258; MetaNetX MNXR95698.
- ATP + L-glutamate + Ammonium → ADP + L-glutamine + H+ + phosphate in the cytosol. Glutamine Synthetase (EC 6.3.1.2), encoded by 701177.3.4674_18.peg. Rhea 16172; KEGG R00253; MetaNetX MNXR100024.
- L-glutamine + H2O → L-glutamate + Ammonium in the cytosol. glutaminase (EC 1.4.1.13, 1.4.7.1, 3.5.1.2, 3.5.1.38, 4.3.3.6, 6.3.4.2, 6.3.5.2, 6.3.5.4, 6.3.5.5), encoded by 701177.3.1881.peg or 701177.3.597.peg. Rhea 15892; KEGG R00256; MetaNetX MNXR100030.
- L-glutamate + H+ → 4-Aminobutanoate + CO2 in the cytosol. Glutamate Decarboxylase (EC 4.1.1.15), encoded by G2583_RS09470 or G2583_RS21880. Rhea 17788; KEGG R00261; MetaNetX MNXR95942.
- L-glutamate ⇌ L-threo-3-Methylaspartate + H+ in the cytosol. Glutamate mutase, no gene assigned.
- L-threo-3-Methylaspartate + H+ → Mesaconate + Ammonium in the cytosol. Methylaspartase, no gene assigned.
- H2O + Mesaconate ⇌ (S)-Citramalate in the cytosol. Mesaconate hydratase, no gene assigned.
- 2 L-glutamate + NADP+ ⇌ 2-Oxoglutarate + L-glutamine + H+ + NADPH in the cytosol. L-Glutamate:NADP+ oxidoreductase (transaminating) (EC 1.4.1.13), encoded by (G2583_RS20245 or G2583_RS16405) and G2583_RS20240. MetaNetX MNXR31609.
- 2-Oxoglutarate + L-glutamine + H+ + NADH → 2 L-glutamate + NAD+ in the cytosol. glutamate synthase (NADH2) (EC 1.4.1.13), encoded by 701177.3.3953_1.peg or 701177.3.3954_2.peg. MetaNetX MNXR31608.
- 1-Pyrroline-5-carboxylate + 2 H2O + NAD+ → L-glutamate + H+ + NADH in the cytosol. 1-pyrroline-5-carboxylate dehydrogenase (EC 1.5.1.12), encoded by G2583_RS06380. MetaNetX MNXR69619.
- L-Glutamate 5-semialdehyde + H2O + NAD+ → L-glutamate + 2 H+ + NADH in the cytosol. 1-pyrroline-5-carboxylate dehydrogenase (EC 1.5.1.12), encoded by G2583_RS06380. MetaNetX MNXR32297.

Genes: G2583_RS17040, G2583_RS08400, 701177.3.2858.peg, 701177.3.4674_18.peg, G2583_RS09470, G2583_RS21880, 701177.3.1881.peg, 701177.3.597.peg, G2583_RS20245, G2583_RS16405, G2583_RS20240, 701177.3.4790.peg, 701177.3.3953_1.peg, 701177.3.3954_2.peg, G2583_RS06380

Subsystem: Glutamate metabolism